PWY-8279 in an organism or community that the file does not name
Subsystem of output (mishakula-group/BioEMMA_article), a genome-scale metabolic model of an organism or community that the file does not name. It holds 87 reactions and 12 genes.

- ATP + CoA + Butyrate → PPi + H+ + AMP + Butyryl-CoA in the cytosol. Butanoate:CoA ligase (AMP-forming) (EC 6.2.1.2, 6.2.1.3), encoded by GJPNBCKF_00184 or GJPNBCKF_01535. KEGG R01176; MetaNetX MNXR106852.
- ATP + CoA + Palmitate → PPi + H+ + AMP + Palmitoyl-CoA in the cytosol. Palmitate:CoA ligase (AMP-forming) (EC 6.2.1.2, 6.2.1.3), encoded by GJPNBCKF_00184 or GJPNBCKF_01535. KEGG R01280; MetaNetX MNXR99153.
- ATP + CoA + fa1 → PPi + AMP + fa1coa in the cytosol. FACOAL140(ISO) (EC 6.2.1.2, 6.2.1.3), encoded by GJPNBCKF_00184 or GJPNBCKF_01535.
- ATP + CoA + fa4 → PPi + AMP + fa4coa in the cytosol. FACOAL150(anteiso) (EC 6.2.1.2, 6.2.1.3), encoded by GJPNBCKF_00184 or GJPNBCKF_01535.
- ATP + CoA + fa3 → PPi + AMP + fa3coa in the cytosol. FACOAL150(ISO) (EC 6.2.1.2, 6.2.1.3), encoded by GJPNBCKF_00184 or GJPNBCKF_01535.
- ATP + CoA + fa6 → PPi + AMP + fa6coa in the cytosol. FACOAL160(ISO) (EC 6.2.1.2, 6.2.1.3), encoded by GJPNBCKF_00184 or GJPNBCKF_01535.
- ATP + CoA + fa12 → PPi + AMP + fa12coa in the cytosol. FACOAL170(anteiso) (EC 6.2.1.2, 6.2.1.3), encoded by GJPNBCKF_00184 or GJPNBCKF_01535.
- ATP + CoA + fa11 → PPi + AMP + fa11coa in the cytosol. FACOAL170(ISO) (EC 6.2.1.2, 6.2.1.3), encoded by GJPNBCKF_00184 or GJPNBCKF_01535.
- (R)-3-Hydroxybutanoyl-[acyl-carrier protein] → H2O + But-2-enoyl-[acyl-carrier protein] in the cytosol. (3R)-3-Hydroxybutanoyl-[acyl-carrier-protein] hydro-lyase (EC 4.2.1.59, 4.2.1.58, 4.2.1.60, 4.2.1.61), encoded by GJPNBCKF_00449 or GJPNBCKF_01675. KEGG R04428; MetaNetX MNXR94886.
- (R)-3-Hydroxyacyl-[acyl-carrier protein] ⇌ H2O + But-2-enoyl-[acyl-carrier protein] in the cytosol. 3-hydroxyacyl-[acyl-carrier-protein] dehydratase (n-C4:0) (EC 4.2.1.59, 4.2.1.58, 4.2.1.60, 4.2.1.61), encoded by GJPNBCKF_00449 or GJPNBCKF_01675.
- D-3-Hydroxyhexanoyl-[acp] ⇌ H2O + (2E)-Hexenoyl-[acp] in the cytosol. (3R)-3-Hydroxybutanoyl-[acyl-carrier-protein] hydro-lyase (EC 4.2.1.59, 4.2.1.58, 4.2.1.60, 4.2.1.61), encoded by GJPNBCKF_00184 or GJPNBCKF_00287 or GJPNBCKF_01535 or GJPNBCKF_00449 or GJPNBCKF_01675. KEGG R04954; MetaNetX MNXR94887.
- H+ + NADPH + (2E)-Hexenoyl-[acp] → NADP + Hexanoyl-ACP in the cytosol. Hexanoyl-[acyl-carrier protein]:oxoacyl- and enoyl-reducing and thioester-hydrolysing) (EC 2.3.1.86, 2.3.1.85), encoded by GJPNBCKF_00184 or GJPNBCKF_00287 or GJPNBCKF_01535 or GJPNBCKF_02922. KEGG R04956; MetaNetX MNXR109247.
- H+ + Hexanoyl-ACP + Malonyl-acyl-carrierprotein- → CO2 + 3-oxooctanoyl-acp + ACP in the cytosol. hexanoyl-[acyl-carrier protein]:malonyl-[acyl-carrier-protein] C-acyltransferase (decarboxylating) (EC 2.3.1.41, 2.3.1.179), encoded by GJPNBCKF_00184 or GJPNBCKF_00287 or GJPNBCKF_01535 or GJPNBCKF_01049 or GJPNBCKF_01367 or GJPNBCKF_01371. KEGG R04957; MetaNetX MNXR109248.
- NADP + (R)-3-Hydroxyoctanoyl-[acyl-carrier protein] ⇌ H+ + NADPH + 3-oxooctanoyl-acp in the cytosol. (3R)-3-Hydroxyoctanoyl-[acyl-carrier-protein]:NADP+ oxidoreductase (EC 1.1.1.100), encoded by GJPNBCKF_00184 or GJPNBCKF_00287 or GJPNBCKF_01535 or GJPNBCKF_01369. KEGG R04536; MetaNetX MNXR94953.
- R-3-hydroxypalmitoyl-acyl-carrierprotein- ⇌ H2O + (2E)-Hexadecenoyl-[acp] in the cytosol. (3R)-3-Hydroxypalmitoyl-[acyl-carrier-protein] hydro-lyase (EC 4.2.1.59, 4.2.1.58, 4.2.1.60, 4.2.1.61), encoded by GJPNBCKF_00184 or GJPNBCKF_00287 or GJPNBCKF_01535 or GJPNBCKF_00449 or GJPNBCKF_01675. KEGG R04544; MetaNetX MNXR94881.
- H+ + NADPH + (2E)-Hexadecenoyl-[acp] ⇌ NADP + Palmitoyl-ACP in the cytosol. trans hexadecenoyl-[acp] reductase (NADPH, B-specific) (EC 1.3.1.10, 1.3.1.104, 1.3.1.39), encoded by GJPNBCKF_02922.
- H+ + Malonyl-acyl-carrierprotein- + Palmitoyl-ACP → CO2 + ACP + 3-Oxooctadecanoyl-[acyl-carrier protein] in the cytosol. 3-oxoacyl-[acyl-carrier-protein] synthase (n-C18:0) (EC 2.3.1.41), encoded by GJPNBCKF_01049 or GJPNBCKF_01371.
- H+ + NADPH + 3-Oxooctadecanoyl-[acyl-carrier protein] ⇌ NADP + R-3-Hydroxyoctadecanoyl-acyl-carrierprotein- in the cytosol. 3-oxoacyl-[acyl-carrier-protein] reductase (n-C18:0) (EC 1.1.1.100), encoded by GJPNBCKF_01369.
- R-3-Hydroxyoctadecanoyl-acyl-carrierprotein- → H2O + trans-octadec-2-enoyl-[acyl-carrier protein] in the cytosol. 3-hydroxyacyl-[acyl-carrier-protein] dehydratase (n-C18:0) (EC 4.2.1.59, 4.2.1.58, 4.2.1.60, 4.2.1.61), encoded by GJPNBCKF_00449 or GJPNBCKF_01675. KEGG R07764; MetaNetX MNXR94883.
- (R)-3-Hydroxyoctanoyl-[acyl-carrier protein] → H2O + (2E)-Octenoyl-[acp] in the cytosol. (3R)-3-Hydroxybutanoyl-[acyl-carrier-protein] hydro-lyase (EC 4.2.1.59, 4.2.1.58, 4.2.1.60, 4.2.1.61), encoded by GJPNBCKF_00184 or GJPNBCKF_00287 or GJPNBCKF_01535 or GJPNBCKF_00449 or GJPNBCKF_01675. KEGG R04537; MetaNetX MNXR94888.
- H+ + NADPH + (2E)-Octenoyl-[acp] → NADP + Octanoyl-ACP in the cytosol. Octanoyl-[acyl-carrier protein]:malonyl-CoA C-acyltransferase(decarboxylating, oxoacyl- and enoyl-reducing and thioester-hydrolysing) (EC 2.3.1.86, 2.3.1.85), encoded by GJPNBCKF_00184 or GJPNBCKF_00287 or GJPNBCKF_01535 or GJPNBCKF_02922. KEGG R04959; MetaNetX MNXR109250.
- H+ + Octanoyl-ACP + Malonyl-acyl-carrierprotein- → CO2 + 3-oxodecanoyl-acp + ACP in the cytosol. Octanoyl-[acyl-carrier protein]:malonyl-[acyl-carrier-protein] C-acyltransferase (decarboxylating) (EC 2.3.1.41, 2.3.1.179), encoded by GJPNBCKF_00184 or GJPNBCKF_00287 or GJPNBCKF_01535 or GJPNBCKF_01049 or GJPNBCKF_01367 or GJPNBCKF_01371. KEGG R04960; MetaNetX MNXR109251.
- H+ + NADPH + 3-oxodecanoyl-acp → NADP + (R)-3-Hydroxydecanoyl-[acyl-carrier protein] in the cytosol. (3R)-3-Hydroxydecanoyl-[acyl-carrier-protein]:NADP+ oxidoreductase (EC 1.1.1.100), encoded by GJPNBCKF_00184 or GJPNBCKF_00287 or GJPNBCKF_01535 or GJPNBCKF_01369. KEGG R04534; MetaNetX MNXR94941.
- (R)-3-Hydroxydecanoyl-[acyl-carrier protein] ⇌ H2O + (2E)-Decenoyl-[acp] in the cytosol. (3R)-3-Hydroxybutanoyl-[acyl-carrier-protein] hydro-lyase (EC 4.2.1.59, 4.2.1.58, 4.2.1.60, 4.2.1.61), encoded by GJPNBCKF_00184 or GJPNBCKF_00287 or GJPNBCKF_01535 or GJPNBCKF_00449 or GJPNBCKF_01675. KEGG R04535; MetaNetX MNXR94876.
- H2O + Octanoyl-ACP → H+ + ACP + octanoate in the cytosol. fatty-acyl-ACP hydrolase (EC 3.1.2.14), encoded by GJPNBCKF_02564. KEGG R08157; MetaNetX MNXR111734.
- ATP + CoA + octanoate → PPi + H+ + AMP + Octanoyl-CoA in the cytosol. octanoyl-CoA ligase (EC 6.2.1.2, 6.2.1.3), encoded by GJPNBCKF_00184 or GJPNBCKF_01535. MetaNetX MNXR99205.
- HMA ⇌ H2O + (2E)-Tetradecenoyl-[acp] in the cytosol. (3R)-3-Hydroxypalmitoyl-[acyl-carrier-protein] hydro-lyase (EC 4.2.1.59, 4.2.1.58, 4.2.1.60, 4.2.1.61), encoded by GJPNBCKF_00184 or GJPNBCKF_00287 or GJPNBCKF_01535 or GJPNBCKF_00449 or GJPNBCKF_01675. KEGG R04568; MetaNetX MNXR94879.
- NADP + R-3-hydroxypalmitoyl-acyl-carrierprotein- ⇌ H+ + NADPH + 3-oxohexadecanoyl-acp in the cytosol. (3R)-3-Hydroxypalmitoyl-[acyl-carrier-protein]:NADP+ oxidoreductase (EC 1.1.1.100), encoded by GJPNBCKF_00184 or GJPNBCKF_00287 or GJPNBCKF_01535 or GJPNBCKF_01369. KEGG R04543; MetaNetX MNXR94946.
- NADP + D-3-Hydroxyhexanoyl-[acp] ⇌ H+ + NADPH + 3-Oxohexanoyl-[acp] in the cytosol. (3R)-3-Hydroxyhexanoyl-[acyl-carrier-protein]:NADP+ oxidoreductase (EC 1.1.1.100), encoded by GJPNBCKF_00184 or GJPNBCKF_00287 or GJPNBCKF_01535 or GJPNBCKF_01369. KEGG R04953; MetaNetX MNXR94952.
- NADP + (R)-3-Hydroxybutanoyl-[acyl-carrier protein] ⇌ H+ + NADPH + Acetoacetyl-ACP in the cytosol. (3R)-3-Hydroxybutanoyl-[acyl-carrier protein]:NADP+ oxidoreductase (EC 1.1.1.100), encoded by GJPNBCKF_00184 or GJPNBCKF_00287 or GJPNBCKF_01535 or GJPNBCKF_01369. KEGG R04533; MetaNetX MNXR94951.
- NADP + D-3-Hydroxydodecanoyl-[acp] ⇌ H+ + NADPH + 3-oxododecanoyl-acp in the cytosol. (3R)-3-Hydroxydodecanoyl-[acyl-carrier-protein]:NADP+ oxidoreductase (EC 1.1.1.100), encoded by GJPNBCKF_00184 or GJPNBCKF_00287 or GJPNBCKF_01535 or GJPNBCKF_01369. KEGG R04964; MetaNetX MNXR94942.
- NADP + HMA ⇌ H+ + NADPH + 3-oxotetradecanoyl-acp in the cytosol. (3R)-3-Hydroxytetradecanoyl-[acyl-carrier-protein]:NADP+ oxidoreductase (EC 1.1.1.100), encoded by GJPNBCKF_00184 or GJPNBCKF_00287 or GJPNBCKF_01535 or GJPNBCKF_01369. KEGG R04566; MetaNetX MNXR94944.
- H+ + Myristoyl-ACP + Malonyl-acyl-carrierprotein- → CO2 + 3-oxohexadecanoyl-acp + ACP in the cytosol. Tetradecanoyl-[acyl-carrier protein]:malonyl-[acyl-carrier-protein] C-acyltransferase (decarboxylating) (EC 2.3.1.41, 2.3.1.179), encoded by GJPNBCKF_00184 or GJPNBCKF_00287 or GJPNBCKF_01535 or GJPNBCKF_01049 or GJPNBCKF_01367 or GJPNBCKF_01371. KEGG R04968; MetaNetX MNXR109257.
- H+ + Butyryl-ACP + Malonyl-acyl-carrierprotein- → CO2 + 3-Oxohexanoyl-[acp] + ACP in the cytosol. butyryl-[acyl-carrier protein]:malonyl-[acyl-carrier-protein] C-acyltransferase (decarboxylating) (EC 2.3.1.41, 2.3.1.179), encoded by GJPNBCKF_00184 or GJPNBCKF_00287 or GJPNBCKF_01535 or GJPNBCKF_01049 or GJPNBCKF_01367 or GJPNBCKF_01371. KEGG R04952; MetaNetX MNXR109245.
- H+ + Decanoyl-ACP + Malonyl-acyl-carrierprotein- → CO2 + 3-oxododecanoyl-acp + ACP in the cytosol. Decanoyl-[acyl-carrier protein]:malonyl-[acyl-carrier-protein] C-acyltransferase (decarboxylating) (EC 2.3.1.41, 2.3.1.179), encoded by GJPNBCKF_00184 or GJPNBCKF_00287 or GJPNBCKF_01535 or GJPNBCKF_01049 or GJPNBCKF_01367 or GJPNBCKF_01371. KEGG R04963; MetaNetX MNXR109254.
- H+ + NADPH + (2E)-Dodecenoyl-[acp] → NADP + Dodecanoyl-ACP in the cytosol. Dodecanoyl-[acyl-carrier protein]: malonyl-CoA C-acyltransferase(decarboxylating, oxoacyl- and enoyl-reducing and thioester-hydrolysing) (EC 2.3.1.86, 2.3.1.85), encoded by GJPNBCKF_00184 or GJPNBCKF_00287 or GJPNBCKF_01535 or GJPNBCKF_02922. KEGG R04725; MetaNetX MNXR109081.
- H+ + Dodecanoyl-ACP + Malonyl-acyl-carrierprotein- → CO2 + 3-oxotetradecanoyl-acp + ACP in the cytosol. dodecanoyl-[acyl-carrier-protein]:malonyl-[acyl-carrier-protein] C-acyltransferase (decarboxylating) (EC 2.3.1.41, 2.3.1.179), encoded by GJPNBCKF_00184 or GJPNBCKF_00287 or GJPNBCKF_01535 or GJPNBCKF_01049 or GJPNBCKF_01367 or GJPNBCKF_01371. KEGG R04726; MetaNetX MNXR109082.
- H2O + Dodecanoyl-ACP → H+ + ACP + ddca in the cytosol. Dodecanoyl-[acyl-carrier-protein] hydrolase (EC 3.1.2.14), encoded by GJPNBCKF_02564 or GJPNBCKF_03938. KEGG R04014; MetaNetX MNXR108591.
- ATP + CoA + ddca → PPi + H+ + AMP + Lauroyl-CoA in the cytosol. acyl-coenzyme A ligase (EC 6.2.1.2, 6.2.1.3), encoded by GJPNBCKF_00184 or GJPNBCKF_01535. MetaNetX MNXR120051.
- H+ + NADPH + trans-2,3-Dehydroacyl-[acyl-carrier protein] → NADP + Acyl-[acyl-carrier protein] in the cytosol. Acyl-[acyl-carrier protein]:NADP+ oxidoreductase (A-specific) (EC 1.3.1.10, 1.3.1.104, 1.3.1.39), encoded by GJPNBCKF_02922. KEGG R01404; MetaNetX MNXR106971.
- R-3-hydroxypalmitoyl-acyl-carrierprotein- ⇌ H2O + 2-Hexadecenoyl-[acyl-carrier protein] in the cytosol. (3R)-3-Hydroxypalmitoyl-[acyl-carrier protein] hydro-lyase (EC 4.2.1.59, 4.2.1.58, 4.2.1.60, 4.2.1.61), encoded by GJPNBCKF_00449 or GJPNBCKF_01675.
- H+ + Malonyl-acyl-carrierprotein- + cis-dec-3-enoyl-[acyl-carrier protein] → CO2 + ACP + 3-oxo-cis-dodec-5-enoyl-[acyl-carrier protein] in the cytosol. 3-oxoacyl-[acyl-carrier-protein] synthase (n-C12:1) (EC 2.3.1.41), encoded by GJPNBCKF_01049 or GJPNBCKF_01371.
- H+ + NADPH + 3-oxo-cis-dodec-5-enoyl-[acyl-carrier protein] ⇌ NADP + (R)-3-hydroxy-cis-dodec-5-enoyl-[acyl-carrier protein] in the cytosol. 3-oxoacyl-[acyl-carrier-protein] reductase (n-C12:1) (EC 1.1.1.100), encoded by GJPNBCKF_01369.
- (R)-3-hydroxy-cis-dodec-5-enoyl-[acyl-carrier protein] → H2O + trans-3-cis-5-dodecenoyl-[acyl-carrier protein] in the cytosol. 3-hydroxyacyl-[acyl-carrier-protein] dehydratase (n-C12:1) (EC 4.2.1.59, 4.2.1.58, 4.2.1.60, 4.2.1.61), encoded by GJPNBCKF_00449 or GJPNBCKF_01675.
- H+ + Malonyl-acyl-carrierprotein- + cis-dodec-5-enoyl-[acyl-carrier protein] → CO2 + ACP + 3-oxo-cis-myristol-7-eoyl-[acyl-carrier protein] in the cytosol. 3-oxoacyl-[acyl-carrier-protein] synthase (n-C14:1) (EC 2.3.1.41), encoded by GJPNBCKF_01049 or GJPNBCKF_01371.
- H+ + NADPH + 3-oxo-cis-myristol-7-eoyl-[acyl-carrier protein] ⇌ NADP + (R)-3-hydroxy-cis-myristol-7-eoyl-[acyl-carrier protein] in the cytosol. 3-oxoacyl-[acyl-carrier-protein] reductase (n-C14:1) (EC 1.1.1.100), encoded by GJPNBCKF_01369.
- (R)-3-hydroxy-cis-myristol-7-eoyl-[acyl-carrier protein] → H2O + trans-3-cis-7-myristoleoyl-[acyl-carrier protein] in the cytosol. 3-hydroxyacyl-[acyl-carrier-protein] dehydratase (n-C14:1) (EC 4.2.1.59, 4.2.1.58, 4.2.1.60, 4.2.1.61), encoded by GJPNBCKF_00449 or GJPNBCKF_01675.
- H+ + Malonyl-acyl-carrierprotein- + Tetradecenoyl-ACP → CO2 + ACP + 3-oxo-cis-palm-9-eoyl-[acyl-carrier protein] in the cytosol. 3-oxoacyl-[acyl-carrier-protein] synthase (n-C16:1) (EC 2.3.1.41), encoded by GJPNBCKF_01049 or GJPNBCKF_01371.
- H+ + NADPH + 3-oxo-cis-palm-9-eoyl-[acyl-carrier protein] ⇌ NADP + (R)-3-hydroxy-cis-palm-9-eoyl-[acyl-carrier protein] in the cytosol. 3-oxoacyl-[acyl-carrier-protein] reductase (n-C16:1) (EC 1.1.1.100), encoded by GJPNBCKF_01369.
- (R)-3-hydroxy-cis-palm-9-eoyl-[acyl-carrier protein] → H2O + trans-3-cis-9-palmitoleoyl-[acyl-carrier protein] in the cytosol. 3-hydroxyacyl-[acyl-carrier-protein] dehydratase (n-C16:1) (EC 4.2.1.59, 4.2.1.58, 4.2.1.60, 4.2.1.61), encoded by GJPNBCKF_00449 or GJPNBCKF_01675.
- H+ + Malonyl-acyl-carrierprotein- + Hexadecenoyl-ACP → CO2 + ACP + 3-oxo-cis-vacc-11-enoyl-[acyl-carrier protein] in the cytosol. 3-oxoacyl-[acyl-carrier-protein] synthase (n-C18:1) (EC 2.3.1.41), encoded by GJPNBCKF_01049 or GJPNBCKF_01371.
- H+ + NADPH + 3-oxo-cis-vacc-11-enoyl-[acyl-carrier protein] ⇌ NADP + (R)-3-hydroxy-cis-vacc-11-enoyl-[acyl-carrier protein] in the cytosol. 3-oxoacyl-[acyl-carrier-protein] reductase (n-C18:1) (EC 1.1.1.100), encoded by GJPNBCKF_01369.
- (R)-3-hydroxy-cis-vacc-11-enoyl-[acyl-carrier protein] → H2O + trans-3-cis-11-vacceoyl-[acyl-carrier protein] in the cytosol. 3-hydroxyacyl-[acyl-carrier-protein] dehydratase (n-C18:1) (EC 4.2.1.59, 4.2.1.58, 4.2.1.60, 4.2.1.61), encoded by GJPNBCKF_00449 or GJPNBCKF_01675.
- H2O + Decanoyl-ACP → H+ + ACP + Decanoate in the cytosol. fatty-acyl-ACP hydrolase (EC 3.1.2.14), encoded by GJPNBCKF_02564. KEGG R08158; MetaNetX MNXR111735.
- ATP + CoA + Decanoate → PPi + H+ + AMP + Decanoyl-CoA in the cytosol. fatty-acid--CoA ligase (decanoate), peroxisomal (EC 6.2.1.2, 6.2.1.3), encoded by GJPNBCKF_00184 or GJPNBCKF_01535. MetaNetX MNXR118203.
- H2O + Myristoyl-ACP → H+ + ACP + Myristic acid in the cytosol. fatty-acyl-ACP hydrolase (EC 3.1.2.14), encoded by GJPNBCKF_02564. KEGG R08159; MetaNetX MNXR111736.
- ATP + CoA + Myristic acid → PPi + H+ + AMP + Myristoyl-CoA in the cytosol. acyl-coenzyme A ligase (EC 6.2.1.2, 6.2.1.3), encoded by GJPNBCKF_00184 or GJPNBCKF_01535.
- ATP [cytosol] + CoA [cytosol] + H+ [extracellular space] + Decanoate [extracellular space] → PPi [cytosol] + 2 H+ [cytosol] + AMP [cytosol] + Decanoyl-CoA [cytosol]. fatty-acid-CoA ligase (decanoate transport via vectoral Co-A coupling) (EC 6.2.1.2, 6.2.1.3), encoded by GJPNBCKF_00184 or GJPNBCKF_01535.
- ATP [cytosol] + CoA [cytosol] + H+ [extracellular space] + ddca [extracellular space] → PPi [cytosol] + 2 H+ [cytosol] + AMP [cytosol] + Lauroyl-CoA [cytosol]. fatty-acid-CoA ligase (dodecanoate transport via vectoral Co-A coupling) (EC 6.2.1.2, 6.2.1.3), encoded by GJPNBCKF_00184 or GJPNBCKF_01535.
- ATP [cytosol] + CoA [cytosol] + H+ [extracellular space] + Myristic acid [extracellular space] → PPi [cytosol] + 2 H+ [cytosol] + AMP [cytosol] + Myristoyl-CoA [cytosol]. fatty-acid-CoA ligase (tetradecanoate transport via vectoral Co-A coupling) (EC 6.2.1.2, 6.2.1.3), encoded by GJPNBCKF_00184 or GJPNBCKF_01535.
- ATP [cytosol] + CoA [cytosol] + H+ [extracellular space] + tetradecenoate [extracellular space] → PPi [cytosol] + H+ [cytosol] + AMP [cytosol] + Tetradecenoyl-CoA [cytosol]. fatty-acid-CoA ligase (tetradecenoate transport via vectoral Co-A coupling) (EC 6.2.1.2, 6.2.1.3), encoded by GJPNBCKF_00184 or GJPNBCKF_01535.
- ATP [cytosol] + CoA [cytosol] + H+ [extracellular space] + Palmitate [extracellular space] → PPi [cytosol] + 2 H+ [cytosol] + AMP [cytosol] + Palmitoyl-CoA [cytosol]. fatty-acid-CoA ligase (hexadecanoate transport via vectoral Co-A coupling) (EC 6.2.1.2, 6.2.1.3), encoded by GJPNBCKF_00184 or GJPNBCKF_01535.
- ATP [cytosol] + CoA [cytosol] + H+ [extracellular space] + hexadecenoate [extracellular space] → PPi [cytosol] + H+ [cytosol] + AMP [cytosol] + Hexadecenoyl-CoA [cytosol]. fatty-acid-CoA ligase (hexadecenoate transport via vectoral Co-A coupling) (EC 6.2.1.2, 6.2.1.3), encoded by GJPNBCKF_00184 or GJPNBCKF_01535.
- ATP [cytosol] + CoA [cytosol] + H+ [extracellular space] + ocdca [extracellular space] → PPi [cytosol] + 2 H+ [cytosol] + AMP [cytosol] + strcoa [cytosol]. fatty-acid-CoA ligase (octadecanoate transport via vectoral Co-A coupling) (EC 6.2.1.2, 6.2.1.3), encoded by GJPNBCKF_00184 or GJPNBCKF_01535.
- ATP [cytosol] + CoA [cytosol] + H+ [extracellular space] + octadecenoate [extracellular space] → PPi [cytosol] + H+ [cytosol] + AMP [cytosol] + Octadecenoyl-CoA [cytosol]. fatty-acid-CoA ligase (octadecenoate transport via vectoral Co-A coupling) (EC 6.2.1.2, 6.2.1.3), encoded by GJPNBCKF_00184 or GJPNBCKF_01535.
- ATP [cytosol] + CoA [cytosol] + H+ [extracellular space] + Hexanoate [extracellular space] → PPi [cytosol] + 2 H+ [cytosol] + AMP [cytosol] + Hexanoyl-CoA [cytosol]. fatty-acid-CoA ligase (hexanoate transport via vectoral Co-A coupling) (EC 6.2.1.2, 6.2.1.3), encoded by GJPNBCKF_00184 or GJPNBCKF_01535.
- ATP [cytosol] + CoA [cytosol] + H+ [extracellular space] + octanoate [extracellular space] → PPi [cytosol] + 2 H+ [cytosol] + AMP [cytosol] + Octanoyl-CoA [cytosol]. fatty-acid-CoA ligase (octanoate transport via vectoral Co-A coupling) (EC 6.2.1.2, 6.2.1.3), encoded by GJPNBCKF_00184 or GJPNBCKF_01535.
- ATP + CoA + octadecynoate → PPi + AMP + Octadecynoyl-CoA in the cytosol. fatty-acid--CoA ligase (octadecynoate) (EC 6.2.1.2, 6.2.1.3), encoded by GJPNBCKF_00184 or GJPNBCKF_01535.
- H2O + Octadecanoyl-ACP → H+ + ACP + ocdca in the cytosol. fatty-acyl-ACP hydrolase (EC 3.1.2.14), encoded by GJPNBCKF_02564.
- ATP + CoA + ocdca → PPi + H+ + AMP + strcoa in the cytosol. acyl-coenzyme A ligase (EC 6.2.1.2, 6.2.1.3), encoded by GJPNBCKF_00184 or GJPNBCKF_01535. MetaNetX MNXR99164.
- ATP + CoA + Fatty acid (Iso-C16:1) ⇌ PPi + H+ + AMP + Iso-C16:1 CoA in the cytosol. fatty-acid--CoA ligase (Iso-C16:1) (EC 6.2.1.2, 6.2.1.3), encoded by GJPNBCKF_00184 or GJPNBCKF_01535.
- ATP + CoA + Fatty acid (Anteiso-C17:1) ⇌ PPi + H+ + AMP + Anteiso-C17:1 CoA in the cytosol. fatty-acid--CoA ligase (anteiso-C17:1) (EC 6.2.1.2, 6.2.1.3), encoded by GJPNBCKF_00184 or GJPNBCKF_01535.
- ATP + CoA + Fatty acid (Iso-C17:1) ⇌ PPi + H+ + AMP + Iso-C17:1 CoA in the cytosol. fatty-acid--CoA ligase (Iso-C17:1) (EC 6.2.1.2, 6.2.1.3), encoded by GJPNBCKF_00184 or GJPNBCKF_01535.
- ATP + CoA + fa1 → PPi + AMP + Iso-C14:0 CoA in the cytosol. fatty-acid--CoA ligase (Iso-C14:0) (EC 6.2.1.2, 6.2.1.3), encoded by GJPNBCKF_00184 or GJPNBCKF_01535.
- ATP + CoA + fa4 → PPi + AMP + Anteiso-C15:0 CoA in the cytosol. fatty-acid--CoA ligase (anteiso-C15:0) (EC 6.2.1.2, 6.2.1.3), encoded by GJPNBCKF_00184 or GJPNBCKF_01535.
- ATP + CoA + fa3 → PPi + AMP + Iso-C15:0 CoA in the cytosol. fatty-acid--CoA ligase (Iso-C15:0) (EC 6.2.1.2, 6.2.1.3), encoded by GJPNBCKF_00184 or GJPNBCKF_01535.
- ATP + CoA + fa6 → PPi + AMP + Iso-C16:0 CoA in the cytosol. fatty-acid--CoA ligase (Iso-C16:0) (EC 6.2.1.2, 6.2.1.3), encoded by GJPNBCKF_00184 or GJPNBCKF_01535.
- ATP + CoA + fa11 → PPi + AMP + Iso-C17:0 CoA in the cytosol. fatty-acid--CoA ligase (Iso-C17:0) (EC 6.2.1.2, 6.2.1.3), encoded by GJPNBCKF_00184 or GJPNBCKF_01535.
- ATP + CoA + Oleate → PPi + H+ + AMP + cis-octadec-9-enoyl-coa in the cytosol. acyl coa transferase (c18:1(c9)) (EC 6.2.1.2, 6.2.1.3), encoded by GJPNBCKF_00184 or GJPNBCKF_01535. MetaNetX MNXR122919.
- 12 H+ + 8 NADPH + 4 Malonyl-acyl-carrierprotein- + Iso-C6:0 ACP → 4 H2O + 4 CO2 + 8 NADP + 4 ACP + Iso-C14:0 ACP in the cytosol. b-ketoacyl synthetase (Iso-C14:0) (EC 2.3.1.41), encoded by GJPNBCKF_01049 or GJPNBCKF_01371.
- 12 H+ + 8 NADPH + 4 Malonyl-acyl-carrierprotein- + Iso-C7:0 ACP → 4 H2O + 4 CO2 + 8 NADP + 4 ACP + iso-C15:0 ACP in the cytosol. b-ketoacyl synthetase (Iso-C15:0) (EC 2.3.1.41), encoded by GJPNBCKF_01049 or GJPNBCKF_01371.
- 15 H+ + 10 NADPH + 5 Malonyl-acyl-carrierprotein- + Fatty Acid (n-C5:0 ACP) → 5 H2O + 5 CO2 + 10 NADP + 5 ACP + pentadecanoyl-ACP (n-C15:0ACP) in the cytosol. b-ketoacyl synthetase (C15:0) (EC 2.3.1.41), encoded by GJPNBCKF_01049 or GJPNBCKF_01371.
- 15 H+ + 10 NADPH + 5 Malonyl-acyl-carrierprotein- + Iso-C6:0 ACP → 5 H2O + 5 CO2 + 10 NADP + 5 ACP + Iso-C16:0 ACP in the cytosol. b-ketoacyl synthetase (Iso-C16:0) (EC 2.3.1.41), encoded by GJPNBCKF_01049 or GJPNBCKF_01371.
- 18 H+ + 12 NADPH + 6 Malonyl-acyl-carrierprotein- + Fatty Acid (n-C5:0 ACP) → 6 H2O + 6 CO2 + 12 NADP + 6 ACP + heptadecanoyl-ACP (n-C17:0ACP) in the cytosol. b-ketoacyl synthetase (C17:0) (EC 2.3.1.41), encoded by GJPNBCKF_01049 or GJPNBCKF_01371.
- H+ + Malonyl-acyl-carrierprotein- → CO2 + Acetyl-ACP in the cytosol. MALONYL-ACPDECARBOX-RXN (EC 2.3.1.41), encoded by GJPNBCKF_01049 or GJPNBCKF_01371.
- H+ + Malonyl-acyl-carrierprotein- + Acetyl-ACP → CO2 + Acetoacetyl-ACP + ACP in the cytosol. Acyl-[acyl-carrier-protein]:malonyl-[acyl-carrier-protein] C-acyltransferase (decarboxylating) (EC 2.3.1.41, 2.3.1.179), encoded by GJPNBCKF_00184 or GJPNBCKF_00287 or GJPNBCKF_01535 or GJPNBCKF_01049 or GJPNBCKF_01367 or GJPNBCKF_01371. KEGG R04355; MetaNetX MNXR100912.
- H2O + Stearoyl-[acyl-carrier protein] → H+ + ACP + ocdca in the cytosol. RXN-9548 (EC 3.1.2.14), encoded by GJPNBCKF_02564.